One subsystem of BT (cumbof/muODE), a genome-scale metabolic model of an organism or community that the file does not name: 3 reactions and 3 genes.

1. L-glutamate 1-carboxy-lyase (4-aminobutanoate-forming), EC 4.1.1.15
   H+ + L-Glutamate -> CO2 + GABA  (cytosol)
   Genes: CP092641_1_428
   KEGG R00261; MetaNetX MNXR95942

2. L-aspartate 1-carboxy-lyase (beta-alanine-forming), EC 4.1.1.15
   H+ + L-Aspartate -> CO2 + beta-Alanine  (cytosol)
   Genes: CP092641_1_2216 or CP092641_1_428
   KEGG R00489; MetaNetX MNXR96077

3. 3-Sulfo-L-alanine carboxy-lyase (taurine-forming), EC 4.1.1.15
   H+ + L-Cysteate -> CO2 + Taurine  (cytosol)
   Genes: CP092641_1_4095 or CP092641_1_428
   KEGG R01682; MetaNetX MNXR101032

Genes: CP092641_1_428, CP092641_1_2216, CP092641_1_4095

Subsystem: L-glutamate degradation IX (via 4-aminobutanoate)